# Microbial metabolism in diverse environments - Serpentinimonas raichei (part 2 of 2)
KEGG pathway cbaa01120
Organism: Serpentinimonas raichei (Prokaryotes > Bacteria > Betaproteobacteria > Serpentinimonas)
Projected from a reference pathway through KEGG orthologs, so not all of it need apply to this organism.

## Further reactions
  Oxaloacetate <=> Phosphoenolpyruvate. GTP + Oxaloacetate <=> GDP + Phosphoenolpyruvate + CO2 (R00431, EC 4.1.1.32). Catalysed by phosphoenolpyruvate carboxykinase (GTP): pckA (SRAA_2142).
  Oxaloacetate <=> Phosphoenolpyruvate. ITP + Oxaloacetate <=> IDP + Phosphoenolpyruvate + CO2 (R00726, EC 4.1.1.32). Catalysed by phosphoenolpyruvate carboxykinase (GTP): pckA.
  L-Glutamate <=> L-Glutamine. 2 L-Glutamate + NADP+ <=> L-Glutamine + 2-Oxoglutarate + NADPH + H+ (R00114, EC 1.4.1.13). Catalysed by glutamate synthase (NADPH) large chain: SRAA_0278; glutamate synthase (NADPH) small chain: gltD.
  L-Glutamate <=> 2-Oxoglutarate. L-Glutamate + NAD+ + H2O <=> 2-Oxoglutarate + Ammonia + NADH + H+ (R00243, EC 1.4.1.3). Catalysed by glutamate dehydrogenase (NAD(P)+): SRAA_0760.
  2-Oxoglutarate <=> Succinyl-CoA. 2-Oxoglutarate + CoA + NAD+ <=> Succinyl-CoA + CO2 + NADH + H+ (R08549, EC 1.2.1.105). Catalysed by 2-oxoglutarate dehydrogenase E1 component: sucA (SRAA_0980); dihydrolipoyl dehydrogenase: SRAA_0982, SRAA_1085; 2-oxoglutarate dehydrogenase E2 component (dihydrolipoamide succinyltransferase): sucB (SRAA_0981).
  4-Aminobutanoate <=> Succinate semialdehyde. 4-Aminobutanoate + 2-Oxoglutarate <=> Succinate semialdehyde + L-Glutamate (R01648, EC 2.6.1.19). Catalysed by 4-aminobutyrate aminotransferase / (S)-3-amino-2-methylpropionate transaminase / 5-aminovalerate transaminase: gabT.
  L-Glutamate <=> L-Glutamyl-tRNA(Glu). tRNA(Glu) + L-Glutamate + ATP <=> L-Glutamyl-tRNA(Glu) + Diphosphate + AMP (R05578, EC 6.1.1.17). Catalysed by glutamyl-tRNA synthetase: gltX (SRAA_1479).
  L-Glutamyl-tRNA(Glu) <=> (S)-4-Amino-5-oxopentanoate. L-Glutamyl-tRNA(Glu) + NADPH + H+ <=> (S)-4-Amino-5-oxopentanoate + tRNA(Glu) + NADP+ (R04109, EC 1.2.1.70). Catalysed by glutamyl-tRNA reductase: hemA (SRAA_0464).
  (S)-4-Amino-5-oxopentanoate <=> 5-Aminolevulinate. 5-Aminolevulinate <=> (S)-4-Amino-5-oxopentanoate (R02272, EC 5.4.3.8). Catalysed by glutamate-1-semialdehyde 2,1-aminomutase: SRAA_1672.
  5-Aminolevulinate <=> Porphobilinogen. 2 5-Aminolevulinate <=> Porphobilinogen + 2 H2O (R00036, EC 4.2.1.24). Catalysed by porphobilinogen synthase: hemB (SRAA_2145).
  Porphobilinogen <=> Hydroxymethylbilane. 4 Porphobilinogen + H2O <=> Hydroxymethylbilane + 4 Ammonia (R00084, EC 2.5.1.61). Catalysed by hydroxymethylbilane synthase: SRAA_1924.
  Hydroxymethylbilane <=> Uroporphyrinogen III. Hydroxymethylbilane <=> Uroporphyrinogen III + H2O (R03165, EC 4.2.1.75). Catalysed by uroporphyrinogen-III synthase: SRAA_1923.
  Uroporphyrinogen III <=> Precorrin 2. 2 S-Adenosyl-L-methionine + Uroporphyrinogen III <=> 2 S-Adenosyl-L-homocysteine + Precorrin 2 (R03194, EC 2.1.1.107). Catalysed by uroporphyrin-III C-methyltransferase: SRAA_1101; uroporphyrin-III C-methyltransferase: SRAA_1922.
  Isocitrate <=> Glyoxylate. Isocitrate <=> Succinate + Glyoxylate (R00479, EC 4.1.3.1). Catalysed by isocitrate/methylisocitrate lyase: SRAA_0862.
  3-Phospho-D-glycerate <=> 3-Phosphonooxypyruvate. 3-Phospho-D-glycerate + NAD+ <=> 3-Phosphonooxypyruvate + NADH + H+ (R01513, EC 1.1.1.95). Catalysed by D-3-phosphoglycerate dehydrogenase / 2-oxoglutarate reductase: SRAA_0670.
  D-Fructose 6-phosphate <=> D-Fructose 1,6-bisphosphate. Diphosphate + D-Fructose 6-phosphate <=> Orthophosphate + D-Fructose 1,6-bisphosphate (R00764, EC 2.7.1.90). Catalysed by ATP-dependent phosphofructokinase / diphosphate-dependent phosphofructokinase: SRAA_2250.
  D-Ribose 5-phosphate <=> 5-Phospho-alpha-D-ribose 1-diphosphate. ATP + D-Ribose 5-phosphate <=> AMP + 5-Phospho-alpha-D-ribose 1-diphosphate (R01049, EC 2.7.6.1). Catalysed by ribose-phosphate pyrophosphokinase: SRAA_1115.
  L-Serine <=> O-Acetyl-L-serine. L-Serine + Acetyl-CoA <=> O-Acetyl-L-serine + CoA (R00586, EC 2.3.1.30). Catalysed by serine O-acetyltransferase: cysE (SRAA_0454).
  L-Serine <=> 5,10-Methylenetetrahydromethanopterin. L-Serine + 5,6,7,8-Tetrahydromethanopterin <=> 5,10-Methylenetetrahydromethanopterin + Glycine + H2O (R09099, EC 2.1.2.1). Catalysed by glycine hydroxymethyltransferase: glyA.
  2-Phospho-D-glycerate <=> 3-Phospho-D-glycerate (R01518, EC 5.4.2.11). Catalysed by 2,3-bisphosphoglycerate-dependent phosphoglycerate mutase: gpmA (SRAA_0839); 2,3-bisphosphoglycerate-dependent phosphoglycerate mutase: SRAA_1755.
  alpha-D-Glucose 6-phosphate <=> beta-D-Fructose 6-phosphate (R02740, EC 5.3.1.9). Catalysed by glucose-6-phosphate isomerase: SRAA_0929.
  3-Fumarylpyruvate <=> Fumarate + Pyruvate. 3-Fumarylpyruvate + H2O <=> Fumarate + Pyruvate (R01085, EC 3.7.1.20). Catalysed by fumarylpyruvate hydrolase: SRAA_2239.
  4-Hydroxybenzoate <=> Phenol. 4-Hydroxybenzoate <=> Phenol + CO2 (R01238, EC 4.1.1.61). Catalysed by flavin prenyltransferase: SRAA_0048.
  3,4-Dihydroxybenzoate <=> 4-Carboxy-2-hydroxymuconate semialdehyde. 3,4-Dihydroxybenzoate + Oxygen <=> 4-Carboxy-2-hydroxymuconate semialdehyde (R01632, EC 1.13.11.8). Catalysed by protocatechuate 4,5-dioxygenase, alpha chain: SRAA_1067, SRAA_1351; protocatechuate 4,5-dioxygenase, beta chain: SRAA_1066, SRAA_1350.
  Formate <=> CO2. Formate + NAD+ <=> H+ + CO2 + NADH (R00519, EC 1.17.1.9). Catalysed by formate dehydrogenase major subunit: SRAA_0066; formate dehydrogenase iron-sulfur subunit: SRAA_0068; formate dehydrogenase subunit delta: SRAA_0065; formate dehydrogenase subunit gamma: SRAA_0069.
  Benzoyl-CoA <=> 2,3-Epoxy-2,3-dihydrobenzoyl-CoA. Benzoyl-CoA + NADPH + H+ + Oxygen <=> 2,3-Epoxy-2,3-dihydrobenzoyl-CoA + NADP+ + H2O (R09555, EC 1.14.13.208). Catalysed by benzoyl-CoA 2,3-epoxidase subunit A: boxA (SRAA_0586); benzoyl-CoA 2,3-epoxidase subunit B: boxB (SRAA_0585).
  4-Hydroxybenzoate <=> 4-Hydroxybenzoyl-CoA. 4-Hydroxybenzoyl-CoA + H2O <=> 4-Hydroxybenzoate + CoA (R01301, EC 3.1.2.23). Catalysed by 4-hydroxybenzoyl-CoA thioesterase: SRAA_0575.
  Benzoate <=> Benzoyl-CoA. ATP + Benzoate + CoA <=> AMP + Diphosphate + Benzoyl-CoA (R01422, EC 6.2.1.25). Catalysed by benzoate-CoA ligase: SRAA_0581.
  3-Hydroxybenzaldehyde <=> 3-Hydroxybenzoate. 3-Hydroxybenzaldehyde + NAD+ + H2O <=> 3-Hydroxybenzoate + NADH + H+ (R07667, EC 1.2.1.28). Catalysed by benzaldehyde dehydrogenase (NAD): SRAA_2263.
  4-Hydroxybenzaldehyde <=> 4-Hydroxybenzoate. 4-Hydroxybenzaldehyde + NAD+ + H2O <=> 4-Hydroxybenzoate + NADH + H+ (R01293, EC 1.2.1.28). Catalysed by benzaldehyde dehydrogenase (NAD): SRAA_2263.
  D-Gluconic acid <=> 2-Keto-D-gluconic acid. D-Gluconic acid + NADP+ <=> 2-Keto-D-gluconic acid + NADPH + H+ (R01739, EC 1.1.1.215). Catalysed by glyoxylate/hydroxypyruvate/2-ketogluconate reductase: SRAA_0988.
  L-Aspartate 4-semialdehyde <=> (2S,4S)-4-Hydroxy-2,3,4,5-tetrahydrodipicolinate. L-Aspartate 4-semialdehyde + Pyruvate <=> (2S,4S)-4-Hydroxy-2,3,4,5-tetrahydrodipicolinate + H2O (R10147, EC 4.3.3.7). Catalysed by 4-hydroxy-tetrahydrodipicolinate synthase: dapA (SRAA_1291).
  2-Hydroxy-5-carboxymethylmuconate semialdehyde <=> 5-Carboxymethyl-2-hydroxymuconate. 2-Hydroxy-5-carboxymethylmuconate semialdehyde + NADP+ + H2O <=> 5-Carboxymethyl-2-hydroxymuconate + NADPH + H+ (R04419, EC 1.1.1.312). Catalysed by 2-hydroxy-4-carboxymuconate semialdehyde hemiacetal dehydrogenase: SRAA_1349.
  Pimeloyl-CoA <=> 6-Carboxyhex-2-enoyl-CoA. Pimeloyl-CoA + NAD+ <=> 6-Carboxyhex-2-enoyl-CoA + NADH + H+ (R05311, EC 1.3.1.62). Catalysed by pimeloyl-CoA dehydrogenase large subunit: SRAA_1774; pimeloyl-CoA dehydrogenase small subunit: SRAA_1775.
  3-Hydroxypimeloyl-CoA <=> 3-Oxopimeloyl-CoA. 3-Hydroxypimeloyl-CoA + NAD+ <=> 3-Oxopimeloyl-CoA + NADH + H+ (R05305, EC 1.1.1.35). Catalysed by 3-hydroxyacyl-CoA dehydrogenase: SRAA_1208, SRAA_1489, SRAA_1901.
  3-Oxopimeloyl-CoA <=> Glutaryl-CoA. 3-Oxopimeloyl-CoA + CoA <=> Glutaryl-CoA + Acetyl-CoA (R05586, EC 2.3.1.16). Catalysed by acetyl-CoA acyltransferase: SRAA_1207, fadA.
  Urea <=> HCO3- + Ammonia. Urea + 2 H2O <=> HCO3- + 2 Ammonia (R13420, EC 3.5.1.5). Catalysed by urease subunit alpha: ureC (SRAA_1945); urease subunit beta: ureB (SRAA_1944); urease subunit gamma: ureA (SRAA_1942).
  Ammonia <=> L-Glutamine. ATP + L-Glutamate + Ammonia <=> ADP + Orthophosphate + L-Glutamine (R00253, EC 6.3.1.2). Catalysed by glutamine synthetase: SRAA_1916, SRAA_2194.
  Acrylic acid <=> Acrylamide. Acrylic acid + Ammonia <=> Acrylamide + H2O (R05551, EC 3.5.1.4). Catalysed by amidase: SRAA_1152.
  O-Succinyl-L-homoserine + Hydrogen sulfide <=> L-Homocysteine + Succinate (R01288, EC 2.5.1.-). Catalysed by O-succinylhomoserine sulfhydrylase: SRAA_1480.
  S-Sulfanylglutathione <=> Sulfite. S-Sulfanylglutathione + Oxygen + H2O <=> Glutathione + Sulfite (R08678, EC 1.13.11.18). Catalysed by sulfur dioxygenase: SRAA_0536.
  Parapyruvate <=> Pyruvate. Parapyruvate <=> 2 Pyruvate (R00008, EC 4.1.3.17). Catalysed by 4-hydroxy-4-methyl-2-oxoglutarate aldolase: SRAA_1353.
  D-Glucose 1-phosphate <=> UDP-glucose. UTP + D-Glucose 1-phosphate <=> Diphosphate + UDP-glucose (R00289, EC 2.7.7.9). Catalysed by UTP---glucose-1-phosphate uridylyltransferase: SRAA_0375.
  4-Carboxy-4-hydroxy-2-oxoadipate <=> Pyruvate + Oxaloacetate. 4-Carboxy-4-hydroxy-2-oxoadipate <=> Oxaloacetate + Pyruvate (R00350, EC 4.1.3.17). Catalysed by 4-hydroxy-4-methyl-2-oxoglutarate aldolase: SRAA_1353.
  O-Phospho-L-serine <=> L-Serine. O-Phospho-L-serine + H2O <=> L-Serine + Orthophosphate (R00582, EC 3.1.3.3). Catalysed by phosphoserine phosphatase: SRAA_0538.
  Ethanol <=> Acetaldehyde. Ethanol + NAD+ <=> Acetaldehyde + NADH + H+ (R00754, EC 1.1.1.1). Catalysed by alcohol / (R,R)-butanediol / aldehyde dehydrogenase: SRAA_2122.
  D-Fructose 1-phosphate <=> Glycerone phosphate. D-Fructose 1-phosphate <=> Glycerone phosphate + D-Glyceraldehyde (R02568, EC 4.1.2.13). Catalysed by fructose-bisphosphate aldolase, class II: fbaA-2.
  beta-D-Glucose <=> beta-D-Glucose 6-phosphate. ATP + beta-D-Glucose <=> ADP + beta-D-Glucose 6-phosphate (R01600, EC 2.7.1.2). Catalysed by glucokinase: SRAA_0943.
  alpha-D-Glucose <=> alpha-D-Glucose 6-phosphate. ATP + alpha-D-Glucose <=> ADP + alpha-D-Glucose 6-phosphate (R01786, EC 2.7.1.2). Catalysed by glucokinase: SRAA_0943.
  Butanoyl-CoA <=> Crotonoyl-CoA. Butanoyl-CoA + FAD <=> FADH2 + Crotonoyl-CoA (R01175, EC 1.3.8.1). Catalysed by butyryl-CoA dehydrogenase: SRAA_1817.
  Pyridoxamine <=> Pyridoxal. Pyridoxamine + H2O + Oxygen <=> Pyridoxal + Ammonia + Hydrogen peroxide (R01710, EC 1.4.3.5). Catalysed by pyridoxamine 5'-phosphate oxidase: pdxH (SRAA_1728).
  Pyridoxine <=> Pyridoxal. Pyridoxine + Oxygen <=> Pyridoxal + Hydrogen peroxide (R01711, EC 1.4.3.5). Catalysed by pyridoxamine 5'-phosphate oxidase: pdxH.
  L-Homoserine <=> O-Phospho-L-homoserine. ATP + L-Homoserine <=> ADP + O-Phospho-L-homoserine (R01771, EC 2.7.1.39). Catalysed by homoserine kinase type II: SRAA_0370.
  O-Phospho-L-homoserine <=> L-Threonine. O-Phospho-L-homoserine + H2O <=> L-Threonine + Orthophosphate (R01466, EC 4.2.3.1). Catalysed by threonine synthase: thrC (SRAA_0766).
  L-Homoserine <=> L-Aspartate 4-semialdehyde. L-Homoserine + NAD+ <=> L-Aspartate 4-semialdehyde + NADH + H+ (R01773, EC 1.1.1.3). Catalysed by homoserine dehydrogenase: thrA (SRAA_0765).
  L-Homoserine <=> L-Aspartate 4-semialdehyde. L-Homoserine + NADP+ <=> L-Aspartate 4-semialdehyde + NADPH + H+ (R01775, EC 1.1.1.3). Catalysed by homoserine dehydrogenase: thrA.
  L-Homoserine <=> O-Succinyl-L-homoserine. Succinyl-CoA + L-Homoserine <=> CoA + O-Succinyl-L-homoserine (R01777, EC 2.3.1.46). Catalysed by homoserine O-acetyltransferase/O-succinyltransferase: metX (SRAA_1850).
  N-Succinyl-LL-2,6-diaminoheptanedioate <=> LL-2,6-Diaminoheptanedioate. N-Succinyl-LL-2,6-diaminoheptanedioate + H2O <=> Succinate + LL-2,6-Diaminoheptanedioate (R02734, EC 3.5.1.18). Catalysed by succinyl-diaminopimelate desuccinylase: dapE (SRAA_0618).
  LL-2,6-Diaminoheptanedioate <=> meso-2,6-Diaminoheptanedioate (R02735, EC 5.1.1.7). Catalysed by diaminopimelate epimerase: dapF (SRAA_2020).
  meso-2,6-Diaminoheptanedioate <=> L-Lysine. meso-2,6-Diaminoheptanedioate <=> L-Lysine + CO2 (R00451, EC 4.1.1.20). Catalysed by diaminopimelate decarboxylase: SRAA_0266.
  Vanillate <=> 3,4-Dihydroxybenzoate. Vanillate + Oxygen + NADH + H+ <=> 3,4-Dihydroxybenzoate + NAD+ + H2O + Formaldehyde (R05274, EC 1.14.13.82). Catalysed by vanillate monooxygenase: SRAA_2261.
  3-Hydroxy-3-(4-methylpent-3-en-1-yl)glutaryl-CoA <=> 7-Methyl-3-oxo-6-octenoyl-CoA. 3-Hydroxy-3-(4-methylpent-3-en-1-yl)glutaryl-CoA <=> 7-Methyl-3-oxo-6-octenoyl-CoA + Acetate (R08090, EC 4.1.3.4). Catalysed by hydroxymethylglutaryl-CoA lyase: SRAA_0221.
  7-Methyl-3-oxo-6-octenoyl-CoA <=> 5-Methylhex-4-enoyl-CoA + Acetyl-CoA. 7-Methyl-3-oxo-6-octenoyl-CoA + CoA <=> 5-Methylhex-4-enoyl-CoA + Acetyl-CoA (R08091, EC 2.3.1.16). Catalysed by acetyl-CoA acyltransferase: SRAA_1207, fadA.
  (2E)-5-Methylhexa-2,4-dienoyl-CoA <=> 3-Hydroxy-5-methylhex-4-enoyl-CoA. (2E)-5-Methylhexa-2,4-dienoyl-CoA + H2O <=> 3-Hydroxy-5-methylhex-4-enoyl-CoA (R08093, EC 4.2.1.17). Catalysed by enoyl-CoA hydratase: paaG.
  5-Methyl-3-oxo-4-hexenoyl-CoA <=> 3-Methylcrotonyl-CoA. 5-Methyl-3-oxo-4-hexenoyl-CoA + CoA <=> 3-Methylcrotonyl-CoA + Acetyl-CoA (R08095, EC 2.3.1.16). Catalysed by acetyl-CoA acyltransferase: SRAA_1207, fadA.
  O-Phospho-L-serine <=> 3-Phosphonooxypyruvate. O-Phospho-L-serine + 2-Oxoglutarate <=> 3-Phosphonooxypyruvate + L-Glutamate (R04173, EC 2.6.1.52). Catalysed by phosphoserine aminotransferase: SRAA_1430.
  2,3,4,5-Tetrahydrodipicolinate <=> (2S,4S)-4-Hydroxy-2,3,4,5-tetrahydrodipicolinate. 2,3,4,5-Tetrahydrodipicolinate + NAD+ + H2O <=> (2S,4S)-4-Hydroxy-2,3,4,5-tetrahydrodipicolinate + NADH + H+ (R04198, EC 1.17.1.8). Catalysed by 4-hydroxy-tetrahydrodipicolinate reductase: dapB (SRAA_2277).
  2,3,4,5-Tetrahydrodipicolinate <=> (2S,4S)-4-Hydroxy-2,3,4,5-tetrahydrodipicolinate. 2,3,4,5-Tetrahydrodipicolinate + NADP+ + H2O <=> (2S,4S)-4-Hydroxy-2,3,4,5-tetrahydrodipicolinate + NADPH + H+ (R04199, EC 1.17.1.8). Catalysed by 4-hydroxy-tetrahydrodipicolinate reductase: dapB.
  Protoanemonin <=> cis-Acetylacrylate. Protoanemonin + H2O <=> cis-Acetylacrylate (R05510, EC 3.1.1.45). Catalysed by carboxymethylenebutenolidase: SRAA_0167.
  2-Hydroxy-2-hydropyrone-4,6-dicarboxylate <=> 2-Pyrone-4,6-dicarboxylate. 2-Hydroxy-2-hydropyrone-4,6-dicarboxylate + NAD+ <=> 2-Pyrone-4,6-dicarboxylate + NADH + H+ (R04278, EC 1.1.1.312). Catalysed by 2-hydroxy-4-carboxymuconate semialdehyde hemiacetal dehydrogenase: SRAA_1349.
  2-Pyrone-4,6-dicarboxylate <=> (1E)-4-Oxobut-1-ene-1,2,4-tricarboxylate. 2-Pyrone-4,6-dicarboxylate + H2O <=> (1E)-4-Oxobut-1-ene-1,2,4-tricarboxylate (R04277, EC 3.1.1.57). Catalysed by 2-pyrone-4,6-dicarboxylate lactonase: SRAA_1352.
  2-Hydroxy-2-hydropyrone-4,6-dicarboxylate <=> 2-Pyrone-4,6-dicarboxylate. 2-Hydroxy-2-hydropyrone-4,6-dicarboxylate + NADP+ <=> 2-Pyrone-4,6-dicarboxylate + NADPH + H+ (R04279, EC 1.1.1.312). Catalysed by 2-hydroxy-4-carboxymuconate semialdehyde hemiacetal dehydrogenase: SRAA_1349.
  2,3,4,5-Tetrahydrodipicolinate <=> N-Succinyl-2-L-amino-6-oxoheptanedioate. Succinyl-CoA + 2,3,4,5-Tetrahydrodipicolinate + H2O <=> CoA + N-Succinyl-2-L-amino-6-oxoheptanedioate (R04365, EC 2.3.1.117). Catalysed by 2,3,4,5-tetrahydropyridine-2,6-dicarboxylate N-succinyltransferase: dapD (SRAA_0620).
  N-Succinyl-LL-2,6-diaminoheptanedioate <=> N-Succinyl-2-L-amino-6-oxoheptanedioate. N-Succinyl-LL-2,6-diaminoheptanedioate + 2-Oxoglutarate <=> N-Succinyl-2-L-amino-6-oxoheptanedioate + L-Glutamate (R04475, EC 2.6.1.17). Catalysed by acetylornithine/N-succinyldiaminopimelate aminotransferase: SRAA_1607.
  4-Carboxy-4-hydroxy-2-oxoadipate <=> (1E,3E)-4-Hydroxybuta-1,3-diene-1,2,4-tricarboxylate. 4-Carboxy-4-hydroxy-2-oxoadipate <=> (1E)-4-Oxobut-1-ene-1,2,4-tricarboxylate + H2O (R04478, EC 4.2.1.83). Catalysed by 4-oxalmesaconate hydratase: SRAA_1354.
  cis-4-Carboxymethylenebut-2-en-4-olide <=> 2-Maleylacetate. cis-4-Carboxymethylenebut-2-en-4-olide + H2O <=> 2-Maleylacetate (R03893, EC 3.1.1.45). Catalysed by carboxymethylenebutenolidase: SRAA_0167.
  1,2-Dichloroethane <=> 2-Chloroethanol. 1,2-Dichloroethane + H2O <=> 2-Chloroethanol + Hydrochloric acid (R05284, EC 3.8.1.5). Catalysed by haloalkane dehalogenase: SRAA_1219.
  trans-1,3-Dichloropropene <=> trans-3-Chloro-2-propene-1-ol. trans-1,3-Dichloropropene + H2O <=> trans-3-Chloro-2-propene-1-ol + Hydrochloric acid (R05367, EC 3.8.1.5). Catalysed by haloalkane dehalogenase: SRAA_1219.
  cis-1,3-Dichloropropene <=> cis-3-Chloro-2-propene-1-ol. cis-1,3-Dichloropropene + H2O <=> cis-3-Chloro-2-propene-1-ol + Hydrochloric acid (R05368, EC 3.8.1.5). Catalysed by haloalkane dehalogenase: SRAA_1219.
  1,3,4,6-Tetrachloro-1,4-cyclohexadiene <=> 2,4,5-Trichloro-2,5-cyclohexadiene-1-ol. 1,3,4,6-Tetrachloro-1,4-cyclohexadiene + H2O <=> 2,4,5-Trichloro-2,5-cyclohexadiene-1-ol + Hydrochloric acid (R05369, EC 3.8.1.5). Catalysed by haloalkane dehalogenase: SRAA_1219.
  2,4,5-Trichloro-2,5-cyclohexadiene-1-ol <=> 2,5-Dichloro-2,5-cyclohexadiene-1,4-diol. 2,4,5-Trichloro-2,5-cyclohexadiene-1-ol + H2O <=> 2,5-Dichloro-2,5-cyclohexadiene-1,4-diol + Hydrochloric acid (R05370, EC 3.8.1.5). Catalysed by haloalkane dehalogenase: SRAA_1219.
  Benzoylacetyl-CoA <=> Benzoyl-CoA. Benzoylacetyl-CoA + CoA <=> Benzoyl-CoA + Acetyl-CoA (R05506, EC 2.3.1.16). Catalysed by acetyl-CoA acyltransferase: SRAA_1207, fadA.
  3-(3-Hydroxyphenyl)propanoic acid <=> 3-(2,3-Dihydroxyphenyl)propanoate. 3-(3-Hydroxyphenyl)propanoic acid + Oxygen + NADH + H+ <=> 3-(2,3-Dihydroxyphenyl)propanoate + H2O + NAD+ (R06786, EC 1.14.13.127). Catalysed by 3-(3-hydroxy-phenyl)propionate hydroxylase: SRAA_1361.
  Phenylpropanoate <=> cis-3-(Carboxy-ethyl)-3,5-cyclo-hexadiene-1,2-diol. Phenylpropanoate + Oxygen + NADH + H+ <=> cis-3-(Carboxy-ethyl)-3,5-cyclo-hexadiene-1,2-diol + NAD+ (R06782, EC 1.14.12.19). Catalysed by 3-phenylpropionate/trans-cinnamate dioxygenase ferredoxin reductase component: SRAA_1072.
  cis-2-Chloro-4-carboxymethylenebut-2-en-1,4-olide <=> 2-Chloromaleylacetate. cis-2-Chloro-4-carboxymethylenebut-2-en-1,4-olide + H2O <=> 2-Chloromaleylacetate (R05511, EC 3.1.1.45). Catalysed by carboxymethylenebutenolidase: SRAA_0167.
  trans-4-Carboxymethylenebut-2-en-4-olide <=> 2-Maleylacetate. trans-4-Carboxymethylenebut-2-en-4-olide + H2O <=> 2-Maleylacetate (R06838, EC 3.1.1.45). Catalysed by carboxymethylenebutenolidase: SRAA_0167.
  Urea-1-carboxylate <=> CO2. Urea-1-carboxylate + H2O <=> 2 CO2 + 2 Ammonia (R00005, EC 3.5.1.54). Catalysed by allophanate hydrolase: SRAA_0220.
  Ferulate <=> Feruloyl-CoA. Ferulate + CoA + ATP <=> Feruloyl-CoA + Products of ATP breakdown (R05744, EC 6.2.1.34). Catalysed by trans-feruloyl-CoA synthase: SRAA_0577.
  2,5-Dichloro-carboxymethylenebut-2-en-4-olide <=> 2,5-Dichloro-4-oxohex-2-enedioate. 2,5-Dichloro-carboxymethylenebut-2-en-4-olide + H2O <=> 2,5-Dichloro-4-oxohex-2-enedioate (R06835, EC 3.1.1.45). Catalysed by carboxymethylenebutenolidase: SRAA_0167.
  2-Phenylacetamide <=> Phenylacetic acid. 2-Phenylacetamide + H2O <=> Phenylacetic acid + Ammonia (R02540, EC 3.5.1.4). Catalysed by amidase: SRAA_1152.
  beta-1,2,3,4,5,6-Hexachlorocyclohexane <=> beta-2,3,4,5,6-Pentachlorocyclohexanol. beta-1,2,3,4,5,6-Hexachlorocyclohexane + H2O <=> beta-2,3,4,5,6-Pentachlorocyclohexanol + Hydrochloric acid (R07669, EC 3.8.1.5). Catalysed by haloalkane dehalogenase: SRAA_1219.
  beta-2,3,4,5,6-Pentachlorocyclohexanol <=> beta-2,3,5,6-Tetrachloro-1,4-cyclohexanediol. beta-2,3,4,5,6-Pentachlorocyclohexanol + H2O <=> beta-2,3,5,6-Tetrachloro-1,4-cyclohexanediol + Hydrochloric acid (R07670, EC 3.8.1.5). Catalysed by haloalkane dehalogenase: SRAA_1219.
  Benzamide <=> Benzoate. Benzamide + H2O <=> Benzoate + Ammonia (R05590, EC 3.5.1.4). Catalysed by amidase: SRAA_1152.
  Trinitrotoluene <=> 4-Hydroxylamino-2,6-dinitrotoluene. Trinitrotoluene + 2 NADPH + 2 H+ <=> 4-Hydroxylamino-2,6-dinitrotoluene + 2 NADP+ + H2O (R08014, EC 1.-.-.-). Catalysed by N-ethylmaleimide reductase: SRAA_0588.
  2,4-Diamino-6-nitrotoluene <=> 2,4-Diamino-6-hydroxylaminotoluene (R08034, EC 1.12.99.6). Catalysed by uptake hydrogenase small subunit: SRAA_2300; uptake hydrogenase large subunit: SRAA_2301.
  Trinitrotoluene <=> 4-Hydroxylamino-2,6-dinitrotoluene. Trinitrotoluene + 2 NADH + 2 H+ <=> 4-Hydroxylamino-2,6-dinitrotoluene + 2 NAD+ + H2O (R08017, EC 1.-.-.-). Catalysed by N-ethylmaleimide reductase: SRAA_0588.
  Trinitrotoluene <=> 2-Hydroxylamino-4,6-dinitrotoluene. Trinitrotoluene + 2 NADH + 2 H+ <=> 2-Hydroxylamino-4,6-dinitrotoluene + 2 NAD+ + H2O (R08042, EC 1.-.-.-). Catalysed by N-ethylmaleimide reductase: SRAA_0588.
  5-Fluoromuconolactone <=> 2-Maleylacetate. 5-Fluoromuconolactone + H2O <=> 2-Maleylacetate + Hydrofluoric acid (R08120, EC 3.1.1.45). Catalysed by carboxymethylenebutenolidase: SRAA_0167.
  4-Fluoromuconolactone <=> 2-Maleylacetate. 4-Fluoromuconolactone + H2O <=> 2-Maleylacetate + Hydrofluoric acid (R08121, EC 3.1.1.45). Catalysed by carboxymethylenebutenolidase: SRAA_0167.
  2,3,5-Trichlorodienelactone <=> 2,3,5-Trichloromaleylacetate. 2,3,5-Trichlorodienelactone + H2O <=> 2,3,5-Trichloromaleylacetate (R09136, EC 3.1.1.45). Catalysed by carboxymethylenebutenolidase: SRAA_0167.
  3-Chloro-2-methyldienelactone <=> 3-Chloro-2-methylmaleylacetate. 3-Chloro-2-methyldienelactone + H2O <=> 3-Chloro-2-methylmaleylacetate (R09220, EC 3.1.1.45). Catalysed by carboxymethylenebutenolidase: SRAA_0167.
  2-Chloro-5-methyl-cis-dienelactone <=> 2-Chloro-5-methylmaleylacetate. 2-Chloro-5-methyl-cis-dienelactone + H2O <=> 2-Chloro-5-methylmaleylacetate (R09222, EC 3.1.1.45). Catalysed by carboxymethylenebutenolidase: SRAA_0167.
  3-O-Methylgallate <=> 2-Pyrone-4,6-dicarboxylate. 3-O-Methylgallate + Oxygen <=> 2-Pyrone-4,6-dicarboxylate + Methanol (R04280, EC 1.13.11.8). Catalysed by protocatechuate 4,5-dioxygenase, alpha chain: SRAA_1067, SRAA_1351; protocatechuate 4,5-dioxygenase, beta chain: SRAA_1066, SRAA_1350.
  Gallate <=> (1E)-4-Oxobut-1-ene-1,2,4-tricarboxylate. Gallate + Oxygen <=> (1E)-4-Oxobut-1-ene-1,2,4-tricarboxylate (R09565, EC 1.13.11.8). Catalysed by protocatechuate 4,5-dioxygenase, alpha chain: SRAA_1067, SRAA_1351; protocatechuate 4,5-dioxygenase, beta chain: SRAA_1066, SRAA_1350.
  3-O-Methylgallate <=> 4-Carboxy-2-hydroxy-6-methoxy-6-oxohexa-2,4-dienoate. 3-O-Methylgallate + Oxygen <=> 4-Carboxy-2-hydroxy-6-methoxy-6-oxohexa-2,4-dienoate (R09272, EC 1.13.11.8). Catalysed by protocatechuate 4,5-dioxygenase, alpha chain: SRAA_1067, SRAA_1351; protocatechuate 4,5-dioxygenase, beta chain: SRAA_1066, SRAA_1350.
  3,4-Didehydroadipyl-CoA semialdehyde <=> 3,4-Didehydroadipyl-CoA. 3,4-Didehydroadipyl-CoA semialdehyde + NADP+ + H2O <=> 3,4-Didehydroadipyl-CoA + NADPH + H+ (R09554, EC 1.2.1.77). Catalysed by 3,4-dehydroadipyl-CoA semialdehyde dehydrogenase: SRAA_0582.
  3,24-Dioxocholest-4-en-26-oyl-CoA <=> 3-Oxochol-4-en-24-oyl-CoA. 3,24-Dioxocholest-4-en-26-oyl-CoA + CoA <=> 3-Oxochol-4-en-24-oyl-CoA + Propanoyl-CoA (R13467, EC 2.3.1.16). Catalysed by acetyl-CoA acyltransferase: SRAA_1207, fadA.
  3,22-Dioxochol-4-en-24-oyl-CoA <=> 3-Oxopregnene-20-carboxyl-CoA. 3,22-Dioxochol-4-en-24-oyl-CoA + CoA <=> 3-Oxopregnene-20-carboxyl-CoA + Acetyl-CoA (R13471, EC 2.3.1.16). Catalysed by acetyl-CoA acyltransferase: SRAA_1207, fadA.
  3-[(3aS,4S,5R,7aS)-5-Hydroxy-7a-methyl-1-oxooctahydro-1H-inden-4-yl]-3-oxopropanoyl-CoA <=> (3aS,4S,5R,7aS)-5-Hydroxy-7a-methyl-1-oxooctahydro-1H-indene-4-carboxyl-CoA + Acetyl-CoA. 3-[(3aS,4S,5R,7aS)-5-Hydroxy-7a-methyl-1-oxooctahydro-1H-inden-4-yl]-3-oxopropanoyl-CoA + CoA <=> (3aS,4S,5R,7aS)-5-Hydroxy-7a-methyl-1-oxooctahydro-1H-indene-4-carboxyl-CoA + Acetyl-CoA (R13479, EC 2.3.1.16). Catalysed by acetyl-CoA acyltransferase: SRAA_1207, fadA.
  9-Carboxy-6-methyl-3,7-dioxononanoyl-CoA <=> 7-Carboxy-4-methyl-5-oxoheptanoyl-CoA. 9-Carboxy-6-methyl-3,7-dioxononanoyl-CoA + CoA <=> 7-Carboxy-4-methyl-5-oxoheptanoyl-CoA + Acetyl-CoA (R13483, EC 2.3.1.16). Catalysed by acetyl-CoA acyltransferase: SRAA_1207, fadA.
  Guanidine <=> Carboxyguanidine. ATP + Guanidine + HCO3- <=> ADP + Orthophosphate + Carboxyguanidine (R13626, EC 6.3.4.26). Catalysed by urea/guanidine carboxylase: SRAA_0219.
  Carboxyguanidine <=> Urea-1-carboxylate. Carboxyguanidine + H2O <=> Urea-1-carboxylate + Ammonia (R13628, EC 3.5.1.140). Catalysed by carboxyguanidine deiminase: SRAA_0217; carboxyguanidine deiminase: SRAA_0218.

## Other genes on the map
  fdx (SRAA_0559): ferredoxin [K04755]
  SRAA_1071: ferredoxin [K04755]

## Modules complete in this genome
  Pentose phosphate pathway, non-oxidative phase, fructose-6P => ribose-5P (M00007)
  Entner-Doudoroff pathway, glucose-6P => glyceraldehyde-3P + pyruvate (M00008)
  Assimilatory nitrate reduction, nitrate => ammonia (M00531)
  Phosphate acetyltransferase-acetate kinase pathway, acetyl-CoA => acetate (M00579)
  CAM (Crassulacean acid metabolism), dark (M00168)
  CAM (Crassulacean acid metabolism), light (M00169)
  Sulfide oxidation, sulfide => sulfur (M00985)

## Related pathways
  Glycolysis / Gluconeogenesis; Citrate cycle (TCA cycle); Pentose phosphate pathway; Fructose and mannose metabolism; Purine metabolism; Glycine, serine and threonine metabolism; Lysine biosynthesis; Lysine degradation; Tyrosine metabolism; Phenylalanine metabolism; Chlorocyclohexane and chlorobenzene degradation; Benzoate degradation; Fluorobenzoate degradation; Inositol phosphate metabolism; Pyruvate metabolism; Xylene degradation; Toluene degradation; Chloroalkane and chloroalkene degradation; Aminobenzoate degradation; Glyoxylate and dicarboxylate metabolism; Nitrotoluene degradation; Styrene degradation; Methane metabolism; Carbon fixation by Calvin cycle; Other carbon fixation pathways; Vitamin B6 metabolism; Nicotinate and nicotinamide metabolism; Atrazine degradation; Pinene, camphor and geraniol degradation; Nitrogen metabolism; Sulfur metabolism
